1398.0 (lanl/friendlyNets): Peptidoglycan biosynthesis
Organism: Heyndrickxia coagulans
7 reactions and 5 genes.
The model file names no subsystems; reactions are grouped by the subsystem or pathway that their identifiers have in BiGG, VMH, KEGG or MetaCyc, so a group may be only a fragment of its pathway.

- Ala-Ala + UDP-N-acetylmuramoyl-L-alanyl-gamma-D-glutamyl-L-lysine + ATP -> ADP + Phosphate + H+ + UDPMurAc(oyl-L-Ala-D-gamma-Glu-L-Lys-D-Ala-D-Ala) in the cytosol. UDP-N-acetylmuramoyl-L-alanyl-D-glutamyl-L-lysine:alanyl-D-alanine (EC 6.3.2.10), encoded by QJE32185.1.
- Undecaprenylphosphate + UDPMurAc(oyl-L-Ala-D-gamma-Glu-L-Lys-D-Ala-D-Ala) <-> MurAc(oyl-L-Ala-D-gamma-Glu-L-Lys-D-Ala-D-Ala)-diphospho- undecaprenol + UMP in the cytosol. UDPMurAc(oyl-L-Ala-D-gamma-Glu-L-Lys-D-Ala-D-Ala):undecaprenyl-phosphate phospho-N-acetylmuramoyl-pentapeptide-transferase (EC 2.7.8.13), encoded by QJE33723.1.
- UDP-N-acetylmuramoyl-L-alanyl-D-glutamyl-6-carboxy-L-lysyl-D-alanyl- D-alanine + Undecaprenylphosphate <-> UMP + Undecaprenyl-diphospho-N-acetylmuramoyl-L-alanyl-D-glutamyl-meso-2-6-diaminopimeloyl-D-alanyl-D-alanine in the cytosol. UDP-N-acetylmuramoyl-L-alanyl-gamma-D-glutamyl-meso-2,6-diaminopimeloyl-D-alanyl-D-alanine:undecaprenyl-phosphate phospho-N-acetylmuramoyl-pentapeptide-transferase (EC 2.7.8.13), encoded by QJE33723.1.
- UDP-N-acetylglucosamine + Undecaprenyl-diphospho-N-acetylmuramoyl-L-alanyl-D-glutamyl-meso-2-6-diaminopimeloyl-D-alanyl-D-alanine <-> UDP + Undecaprenyl-diphospho-N-acetylmuramoyl--N-acetylglucosamine-L-ala-D-glu-meso-2-6-diaminopimeloyl-D-ala-D-ala in the cytosol. UDP-N-acetyl-D-glucosamine:undecaprenyl-diphospho-N-acetylmuramoyl-L-alanyl-gamma-D-glutamyl-meso-2,6-diaminopimeloyl-D-alanyl-D-alanine 4-beta-N-acetylglucosaminlytransferase (EC 2.4.1.227), encoded by QJE33720.1.
- UDP-N-acetylglucosamine + MurAc(oyl-L-Ala-D-gamma-Glu-L-Lys-D-Ala-D-Ala)-diphospho- undecaprenol <-> UDP + Undecaprenyl-diphospho-N-acetylmuramoyl-(N-acetylglucosamine)-L-alanyl-gamma-D-glutamyl-L-lysyl-D-alanyl-D-alanine in the cytosol. UDP-N-acetyl-D-glucosamine:N-acetyl-alpha-D-muramyl(oyl-L-Ala-gamma-D-Glu-L-Lys-D-Ala-D-Ala)-diphosphoundecaprenol 4-beta-N-acetylglucosaminlytransferase (EC 2.4.1.227), encoded by QJE33720.1.
- Undecaprenyl-diphospho-N-acetylmuramoyl-(N-acetylglucosamine)-L-alanyl-gamma-D-glutamyl-L-lysyl-D-alanyl-D-alanine + ATP + NH3 -> Undecaprenyl-diphospho-N-acetylmuramoyl-(N-acetylglucosamine)-L-alanyl-D-isoglutaminyl-L-lysyl-D-alanyl-D-alanine + ADP + Phosphate + H+ in the cytosol. Undecaprenyl-diphospho-N-acetylmuramoyl-(N-acetylglucosamine)-L-alanyl-gamma-D-glutamyl-L-lysyl-D-alanyl-D-alanine:ammonia ligase (ADP-forming) (EC 6.3.5.-), encoded by QJE33297.1.
- H2O + Bactoprenyl diphosphate -> Phosphate + 2 H+ + Undecaprenylphosphate in the cytosol. Undecaprenyl-diphosphate phosphohydrolase (EC 3.6.1.27), encoded by QJE31664.1.

Genes: QJE33720.1, QJE33723.1, QJE33297.1, QJE32185.1, QJE31664.1